One subsystem of Dechloromonas_aromatica_RCB_SEED_model (elenagasl/regolith-fertilization-models), a genome-scale metabolic model of Dechloromonas aromatica RCB: 3 reactions and 1 gene.
The model file names no subsystems; reactions are grouped by the subsystem or pathway that their identifiers have in BiGG, VMH, KEGG or MetaCyc, so a group may be only a fragment of its pathway.

1. (S)-Tetrahydrocolumbamine:oxigen oxidoreductase, EC 1.3.3.8
   2 O2 + H+ + Isocorypalmine <=> 2 H2O2 + Columbamine  (cytosol_0)
   Genes: fig|159087.6.peg.1165

2. tetrahydropalmatine:oxygen oxidoreductase, EC 1.3.3.8
   2 O2 + H+ + Tetrahydropalmatine <=> 2 H2O2 + Palmatine  (cytosol_0)
   Genes: fig|159087.6.peg.1165

3. (S)-Tetrahydroberberine:oxigen oxidoreductase, EC 1.3.3.8
   2 O2 + H+ + (S)-Canadine <=> 2 H2O2 + Berberine  (cytosol_0)
   Genes: fig|159087.6.peg.1165

Subsystem: Isoquinoline alkaloid biosynthesis